One subsystem of Abiotrophia defectiva ATCC 49176 (cgj-tang/MAMBO_MCMC_run), a genome-scale metabolic model of Abiotrophia defectiva ATCC 49176: 11 reactions and 15 genes.
The model file names no subsystems; reactions are grouped by the subsystem or pathway that their identifiers have in BiGG, VMH, KEGG or MetaCyc, so a group may be only a fragment of its pathway.

1. aldehyde dehydrogenase (aminoacetaldehyde, nad[c]), EC 1.2.1.3
   Aminoacetaldehyde + H2O + NAD+ ⇌ Glycine + 2 H+ + NADH  (cytosol)
   Genes: 592010.4.peg.2503

2. acetate kinase, EC 2.7.2.1
   acetate + ATP ⇌ Acetyl phosphate + ADP  (cytosol)
   Genes: 592010.4.peg.115

3. phosphotransacetylase, EC 2.3.1.8
   Acetyl-CoA + phosphate ⇌ Acetyl phosphate + CoA  (cytosol)
   Genes: 592010.4.peg.114

4. alcohol dehydrogenase (ethanol), EC 1.1.1.1
   ethanol + NAD+ ⇌ acetaldehyde + H+ + NADH  (cytosol)
   Genes: 592010.4.peg.39 or 592010.4.peg.1131

5. acetaldehyde dehydrogenase (acetylating), EC 1.2.1.10
   acetaldehyde + CoA + NAD+ ⇌ Acetyl-CoA + H+ + NADH  (cytosol)
   Genes: 592010.4.peg.39 or 592010.4.peg.1131

6. Acetyl-CoA:carbon-dioxide ligase (ADP-forming), EC 6.4.1.2
   Acetyl-CoA + Carboxybiotin-carboxyl-carrier protein → Holocarboxylase (biotin covalent bound to Lys residue of apoC) + Malonyl-CoA  (cytosol)
   Genes: (592010.4.peg.2657 or 592010.4.peg.237) and (592010.4.peg.2658 or 592010.4.peg.237)

7. Pyruvate-flavodoxin oxidoreductase (EC 1.2.7.-), EC 1.2.7.1
   Acetyl-CoA + CO2 + Reduced ferredoxin ⇌ CoA + Oxidized ferredoxin + H+ + pyruvate  (cytosol)
   Genes: 592010.4.peg.3012

8. D-lactate dehydrogenase, EC 1.1.1.28
   (R)-lactate + NAD+ ⇌ H+ + NADH + pyruvate  (cytosol)

9. L-Lactate dehydrogenase, reversible, EC 1.1.2.3
   2 Ferricytochrome c + (S)-lactate ⇌ 2 Ferrocytochrome C + 2 H+ + pyruvate  (cytosol)
   Genes: 592010.4.peg.231

10. pyruvate formate lyase, EC 2.3.1.54
   CoA + pyruvate → Acetyl-CoA + Formate  (cytosol)
   Genes: 592010.4.peg.969 or 592010.4.peg.968 or 592010.4.peg.970

11. oxaloacetate decarboxylase, EC 1.1.1.38, 1.1.1.40, 4.1.1.3
   H+ + Oxaloacetate → CO2 + pyruvate  (cytosol)
   Genes: 592010.4.peg.234 or 592010.4.peg.233

Genes: 592010.4.peg.2503, 592010.4.peg.39, 592010.4.peg.1131, 592010.4.peg.2657, 592010.4.peg.237, 592010.4.peg.2658, 592010.4.peg.115, 592010.4.peg.231, 592010.4.peg.234, 592010.4.peg.233, 592010.4.peg.969, 592010.4.peg.968, 592010.4.peg.970, 592010.4.peg.3012, 592010.4.peg.114

Subsystem: Pyruvate metabolism